Pathway: Cyanoamino acid metabolism - Escherichia coli O103:H2 12009 (EHEC)
KEGG pathway eoh00460
Organism: Escherichia coli O103:H2 12009 (EHEC) (Prokaryotes > Bacteria > Enterobacteria > Escherichia)
Projected from a reference pathway through KEGG orthologs, so not all of it need apply to this organism.
Class: Metabolism > Metabolism of other amino acids

[Reactions]
L-Aspartate => L-Asparagine. ATP + L-Aspartate + Ammonia <=> AMP + Diphosphate + L-Asparagine (R00483, EC 6.3.1.1). Catalysed by aspartate--ammonia ligase: asnA (ECO103_4414).
L-Asparagine => L-Aspartate. L-Asparagine + H2O <=> L-Aspartate + Ammonia (R00485, EC 3.5.1.1). Catalysed by L-asparaginase: ansA (ECO103_1961), ansB (ECO103_3540); L-asparaginase / beta-aspartyl-peptidase: iaaA (ECO103_0872).
3-Cyano-L-alanine => gamma-Glutamyl-beta-cyanoalanine. 3-Cyano-L-alanine + L-Glutamate <=> gamma-Glutamyl-beta-cyanoalanine + H2O (R03970, EC 2.3.2.2). Catalysed by gamma-glutamyltranspeptidase / glutathione hydrolase: ggt (ECO103_4167).
3-Aminopropiononitrile => gamma-Glutamyl-beta-aminopropiononitrile. 3-Aminopropiononitrile + L-Glutamate <=> gamma-Glutamyl-beta-aminopropiononitrile + H2O (R03971, EC 2.3.2.2). Catalysed by gamma-glutamyltranspeptidase / glutathione hydrolase: ggt.
Dhurrin => (S)-4-Hydroxymandelonitrile. Dhurrin + H2O <=> (S)-4-Hydroxymandelonitrile + beta-D-Glucose (R10035, EC 3.2.1.21). Catalysed by beta-glucosidase: bglX (ECO103_2608).
Glycine <=> L-Serine. 5,10-Methylenetetrahydrofolate + Glycine + H2O <=> Tetrahydrofolate + L-Serine (R00945, EC 2.1.2.1). Catalysed by glycine hydroxymethyltransferase: glyA (ECO103_3072).
Prunasin => Mandelonitrile. Prunasin + H2O <=> Mandelonitrile + D-Glucose (R02558, EC 3.2.1.21). Catalysed by beta-glucosidase: bglX.
Amygdalin => Prunasin. Prunasin + D-Glucose <=> Amygdalin + H2O (R02985, EC 3.2.1.21). Catalysed by beta-glucosidase: bglX.
Lotaustralin => (2R)-2-Hydroxy-2-methylbutanenitrile. Lotaustralin + H2O <=> (2R)-2-Hydroxy-2-methylbutanenitrile + beta-D-Glucose (R10039, EC 3.2.1.21). Catalysed by beta-glucosidase: bglX.
Linamarin => Acetone cyanohydrin. Linamarin + H2O <=> Acetone cyanohydrin + beta-D-Glucose (R10040, EC 3.2.1.21). Catalysed by beta-glucosidase: bglX.
